Oxidative Phosphorylation in an organism or community that the file does not name
Subsystem of SRR9274623.asm1 (Gibbons-Lab/2021_microbiome_course_data), a genome-scale metabolic model of an organism or community that the file does not name. It holds 15 reactions and 15 genes.
The model file names no subsystems; reactions are grouped by the subsystem or pathway that their identifiers have in BiGG, VMH, KEGG or MetaCyc, so a group may be only a fragment of its pathway.

1. ATP synthase (four protons for one ATP) (periplasm), EC 3.6.3.14
   ADP [cytosol] + 4 H+ [periplasm] + Phosphate [cytosol] ⇌ ATP [cytosol] + H2O [cytosol] + 3 H+ [cytosol]
   Genes: (k141_31_66 and k141_31_67) or (k141_31_66 and k141_31_68) or (k141_31_66 and k141_31_67 and k141_31_68)
   MetaNetX MNXR96136

2. Calcium transport via ABC system, EC 3.6.3.8
   ATP [cytosol] + Calcium [extracellular space] + H2O [cytosol] → ADP [cytosol] + Calcium [cytosol] + H+ [cytosol] + Phosphate [cytosol]
   Genes: k141_36_41
   Rhea 18105, 18106; MetaNetX MNXR96434

3. Hydrogenase (Demethylmenaquinone-8: 2 protons) (periplasm), EC 1.18.99.1
   2-Demethylmenaquinone 8 [cytosol] + Hydrogen [cytosol] + 2 H+ [cytosol] → 2-Demethylmenaquinol 8 [cytosol] + 2 H+ [periplasm]
   MetaNetX MNXR100755

4. NADH dehydrogenase (ubiquinone-8 )
   H+ + NADH + Ubiquinone-8 → NAD+ + Ubiquinol-8  (cytosol)
   Genes: k141_14_18
   Rhea 29107, 29108; MetaNetX MNXR101872

5. NADPH Quinone Reductase (Ubiquinone-8)
   H+ + NADPH + Ubiquinone-8 → NADP+ + Ubiquinol-8  (cytosol)
   Genes: k141_14_18
   Rhea 29111, 29112; MetaNetX MNXR101891

6. NADPH Quinone Reductase (Menaquinone-8)
   H+ + Menaquinone 8 + NADPH → Menaquinol 8 + NADP+  (cytosol)
   Genes: k141_13_155
   Rhea 29115, 29116; MetaNetX MNXR101892

7. NAD transhydrogenase, EC 1.6.1.1, 1.6.1.2, 1.6.1.3
   NAD+ + NADPH → NADH + NADP+  (cytosol)
   Genes: k141_13_128 or (k141_13_128 and k141_13_130) or (k141_13_128 and k141_13_129 and k141_13_130)
   Rhea 11692, 11693; KEGG R00112; MetaNetX MNXR101898

8. Polyphosphate kinase
   ATP + Phosphate → ADP + Diphosphate  (cytosol)
   Genes: k141_14_92 or k141_30_144

9. Polyphosphate kinase
   ATP + Diphosphate → ADP + Inorganic triphosphate  (cytosol)
   Genes: k141_14_92 or k141_30_144

10. Succinate dehyrdogenase
   FADH2 + Ubiquinone-8 → FAD + Ubiquinol-8  (cytosol)
   Genes: k141_14_75 and k141_14_76
   MetaNetX MNXR104630

11. Succinate dehydrogenase (irreversible)
   Ubiquinone-8 + Succinate → Fumarate + Ubiquinol-8  (cytosol)
   Genes: k141_14_75 or (k141_14_75 and k141_14_76)
   Rhea 29187, 29188; MetaNetX MNXR99641

12. Tetrathionate Dehydrogenase ubiquinone 8  periplasm
   Ubiquinol-8 [cytosol] + Tetrathionate [periplasm] → 2 H+ [periplasm] + Ubiquinone-8 [cytosol] + 2 Thiosulfate [periplasm]
   MetaNetX MNXR104781

13. NAD(P) transhydrogenase (periplasm), EC 1.6.1.1
   2 H+ [periplasm] + NADH [cytosol] + NADP+ [cytosol] → 2 H+ [cytosol] + NAD+ [cytosol] + NADPH [cytosol]
   Genes: k141_13_128 and k141_13_130
   MetaNetX MNXR104805

14. Thioredoxin reductase (NADPH), EC 1.6.4.5, 1.8.1.9
   H+ + NADPH + Oxidized thioredoxin → NADP+ + Reduced thioredoxin  (cytosol)
   Genes: k141_15_24 or k141_30_13 or (k141_15_24 and k141_30_13)
   KEGG R02016; MetaNetX MNXR104766

15. Trithionate Reductase
   Ubiquinol-8 [cytosol] + Trithionate [extracellular space] → 4 H+ [cytosol] + Ubiquinone-8 [cytosol] + Sulfite [extracellular space] + Thiosulfate [extracellular space]
   MetaNetX MNXR104974